A KEGG organism pathway
Organism: Enterobacter sp. N18-03635 (Prokaryotes > Bacteria > Enterobacteria > Enterobacter) (part 9 of 10)
Projected from a reference pathway through KEGG orthologs, so not all of it need apply to this organism.

Further reactions
* Thiamine <=> Thiamin monophosphate. ATP + Thiamine <=> ADP + Thiamin monophosphate (R02134, EC 2.7.1.89). Catalysed by thiamine kinase: ELK40_09005.
* Thymine <=> Thymidine. Thymidine + Orthophosphate <=> Thymine + 2-Deoxy-D-ribose 1-phosphate (R01570, EC 2.4.2.2, 2.4.2.4). Catalysed by thymidine phosphorylase: deoA (ELK40_03845); purine/pyrimidine-nucleoside phosphorylase: ppnP.
* Thymidine <=> dTMP. ATP + Thymidine <=> ADP + dTMP (R01567, EC 2.7.1.21). Catalysed by thymidine kinase: ELK40_13150.
* dTTP <=> dTMP. dTTP + H2O <=> dTMP + Diphosphate (R11323, EC 3.6.1.9, 3.6.1.-). Catalysed by nucleoside triphosphate diphosphatase: ELK40_18375; nucleoside triphosphate pyrophosphatase: ELK40_20360.
* dTMP <=> Thymine. dTMP + H2O <=> Thymine + 2-Deoxy-D-ribose 1-phosphate (R12956, EC 3.2.2.10). Catalysed by pyrimidine/purine-5'-nucleotide nucleosidase: ELK40_18445.
* Thymidine <=> dTMP. dTMP + H2O <=> Thymidine + Orthophosphate (R01569, EC 3.1.3.5, 3.1.3.89, 3.1.3.-). Catalysed by 5'-nucleotidase: ELK40_06765; 5'/3'-nucleotidase: surE; 5'-deoxynucleotidase: ELK40_15885; pyrimidine 5'-nucleotidase: ELK40_03800; 5'-nucleotidase / UDP-sugar diphosphatase: ELK40_05845.
* 7,8-Diaminononanoate <=> 8-Amino-7-(carboxyamino)nonanoate. 7,8-Diaminononanoate + CO2 <=> 8-Amino-7-(carboxyamino)nonanoate (R12933, EC 6.3.3.3). Catalysed by dethiobiotin synthetase: bioD.
* 3-Hydroxypimeloyl-CoA <=> 3-Oxopimeloyl-CoA. 3-Hydroxypimeloyl-CoA + NAD+ <=> 3-Oxopimeloyl-CoA + NADH + H+ (R05305, EC 1.1.1.35). Catalysed by 3-hydroxyacyl-CoA dehydrogenase / enoyl-CoA hydratase / 3-hydroxybutyryl-CoA epimerase: fadJ; 3-hydroxyacyl-CoA dehydrogenase / enoyl-CoA hydratase / 3-hydroxybutyryl-CoA epimerase / enoyl-CoA isomerase: fadB.
* 3-Oxopimeloyl-CoA <=> Glutaryl-CoA. 3-Oxopimeloyl-CoA + CoA <=> Glutaryl-CoA + Acetyl-CoA (R05586, EC 2.3.1.16). Catalysed by acetyl-CoA acyltransferase: fadI, fadA.
* Biotin <=> Biotinyl-5'-AMP. ATP + Biotin <=> Diphosphate + Biotinyl-5'-AMP (R01074, EC 6.3.4.15). Catalysed by BirA family transcriptional regulator, biotin operon repressor / biotin---[acetyl-CoA-carboxylase] ligase: birA (ELK40_21520).
* Biotinyl-5'-AMP <=> Holo-[carboxylase]. Biotinyl-5'-AMP + Apo-[carboxylase] <=> AMP + Holo-[carboxylase] (R05145, EC 6.3.4.15). Catalysed by BirA family transcriptional regulator, biotin operon repressor / biotin---[acetyl-CoA-carboxylase] ligase: birA.
* (S)-Allantoin <=> (R)(-)-Allantoin (R03925, EC 5.1.99.3). Catalysed by allantoin racemase: ELK40_08405.
* Allantoate <=> (S)-Ureidoglycine. Allantoate + H2O <=> (S)-Ureidoglycine + Ammonia + CO2 (R02423, EC 3.5.3.9). Catalysed by allantoate deiminase: hpxK (ELK40_08465).
* Urea <=> HCO3-. Urea + 2 H2O <=> HCO3- + 2 Ammonia (R13420, EC 3.5.1.5). Catalysed by urease subunit alpha: ureC (ELK40_19515); urease subunit beta: ELK40_19510; urease subunit gamma: ELK40_19505.
* HCO3- <=> CO2. HCO3- + H+ <=> CO2 + H2O (R10092, EC 4.2.1.1). Catalysed by carbonic anhydrase: ELK40_04495, ELK40_09800; carbonic anhydrase: ELK40_20430.
* (S)-Ureidoglycine <=> Glycine. (S)-Ureidoglycine + Glyoxylate <=> Glycine + Oxalureate (R10908, EC 2.6.1.112). Catalysed by (S)-ureidoglycine---glyoxylate transaminase: ELK40_08460.
* Starch <=> Dextrin. Starch <=> Dextrin + Maltose (R02112, EC 3.2.1.1). Catalysed by alpha-amylase: ELK40_01550, ELK40_14390; maltose alpha-D-glucosyltransferase / alpha-amylase: ELK40_11100.
* Maltodextrin <=> Maltose. Maltodextrin + H2O <=> Maltose (R11262, EC 3.2.1.1). Catalysed by alpha-amylase: ELK40_01550, ELK40_14390; maltose alpha-D-glucosyltransferase / alpha-amylase: ELK40_11100.
* Maltose <=> D-Glucose. Maltose + H2O <=> 2 D-Glucose (R00028, EC 3.2.1.20). Catalysed by alpha-glucosidase: ELK40_05365, ELK40_07445.
* Maltose <=> alpha,alpha-Trehalose (R01557, EC 5.4.99.16). Catalysed by maltose alpha-D-glucosyltransferase / alpha-amylase: ELK40_11100.
* Maltose <=> D-Glucose. Amylose + n D-Glucose <=> n Maltose (R05196, EC 2.4.1.25). Catalysed by 4-alpha-glucanotransferase: ELK40_21070.
* Tetrahydrobiopterin <=> 7,8-Dihydrobiopterin. Tetrahydrobiopterin + NADP+ <=> 7,8-Dihydrobiopterin + NADPH + H+ (R11765, EC 1.5.1.3). Catalysed by dihydrofolate reductase: ELK40_04095.
* O-Acetyl-L-serine <=> S-Sulfo-L-cysteine. O-Acetyl-L-serine + Thiosulfate <=> S-Sulfo-L-cysteine + Acetate (R03132, EC 2.5.1.144). Catalysed by S-sulfo-L-cysteine synthase (O-acetyl-L-serine-dependent): cysM (ELK40_16485).
* Naringenin <=> Naringenin 7-O-beta-D-glucoside. Naringenin 7-O-beta-D-glucoside + H2O <=> Naringenin + beta-D-Glucose (R13081, EC 3.2.1.21). Catalysed by beta-glucosidase: bglX.
* Tyramine <=> 4-Hydroxyphenylacetaldehyde. Tyramine + H2O + Oxygen <=> 4-Hydroxyphenylacetaldehyde + Ammonia + Hydrogen peroxide (R02382, EC 1.4.3.21). Catalysed by primary-amine oxidase: ELK40_10620.
* L-2,4-Diaminobutanoate <=> 1,3-Diaminopropane. L-2,4-Diaminobutanoate <=> 1,3-Diaminopropane + CO2 (R07650, EC 4.1.1.86). Catalysed by L-2,4-diaminobutyrate decarboxylase: ELK40_15140.
* 1,3-Diaminopropane <=> 3-Aminopropanal. 1,3-Diaminopropane + Oxygen + H2O <=> 3-Aminopropanal + Ammonia + Hydrogen peroxide (R03139, EC 1.4.3.21). Catalysed by primary-amine oxidase: ELK40_10620.
* (S)-4-Hydroxymandelonitrile <=> Dhurrin. Dhurrin + H2O <=> (S)-4-Hydroxymandelonitrile + beta-D-Glucose (R10035, EC 3.2.1.21). Catalysed by beta-glucosidase: bglX.
* Reduced FMN <=> FMN. Reduced FMN + NADP+ <=> FMN + NADPH + H+ (R05706, EC 1.5.1.38). Catalysed by FMN reductase: ELK40_08135.
* Reduced FMN <=> Prenylated FMNH2. Dimethylallyl phosphate + Reduced FMN <=> Prenylated FMNH2 + Orthophosphate (R11225, EC 2.5.1.129). Catalysed by flavin prenyltransferase: ELK40_16010, ELK40_18205.
* 2-Hydroxyhepta-2,4-dienedioate <=> 2,4-Dihydroxyhept-2-enedioate. 2-Hydroxyhepta-2,4-dienedioate + H2O <=> 2,4-Dihydroxyhept-2-enedioate (R06897, EC 4.2.1.-). Catalysed by 2-oxo-hept-3-ene-1,7-dioate hydratase: hpaH (ELK40_03610).
* 2-Oxohept-3-enedioate <=> 2,4-Dihydroxyhept-2-enedioate. 2-Oxohept-3-enedioate + H2O <=> 2,4-Dihydroxyhept-2-enedioate (R04132, EC 4.2.1.-). Catalysed by 2-oxo-hept-3-ene-1,7-dioate hydratase: hpaH.
* L-Ribulose 5-phosphate <=> L-Ribulose. ATP + L-Ribulose <=> ADP + L-Ribulose 5-phosphate (R02439, EC 2.7.1.16). Catalysed by L-ribulokinase: araB.
* S-(Hydroxymethyl)glutathione <=> S-Formylglutathione. S-(Hydroxymethyl)glutathione + NAD+ <=> S-Formylglutathione + NADH + H+ (R06983, EC 1.1.1.284). Catalysed by S-(hydroxymethyl)glutathione dehydrogenase / alcohol dehydrogenase: ELK40_11045.
* S-Formylglutathione <=> Formate. S-Formylglutathione + H2O <=> Formate + Glutathione (R00527, EC 3.1.2.12). Catalysed by S-formylglutathione hydrolase: fghA (ELK40_15360).
* Molybdoenzyme molybdenum cofactor <=> Guanylyl molybdenum cofactor. Molybdoenzyme molybdenum cofactor + GTP <=> Guanylyl molybdenum cofactor + Diphosphate (R11581, EC 2.7.7.77). Catalysed by molybdenum cofactor guanylyltransferase: mobA (ELK40_22400).
* Ureidoacrylate <=> Aminoacrylate. Ureidoacrylate + H2O <=> Aminoacrylate + Carbamate (R09980, EC 3.5.1.110). Catalysed by ureidoacrylate peracid hydrolase: rutB.
* Dopamine <=> 3,4-Dihydroxyphenylacetaldehyde. Dopamine + H2O + Oxygen <=> 3,4-Dihydroxyphenylacetaldehyde + Ammonia + Hydrogen peroxide (R04300, EC 1.4.3.21). Catalysed by primary-amine oxidase: ELK40_10620.
* 5-Oxoproline <=> L-Glutamate. ATP + 5-Oxoproline + 2 H2O <=> ADP + Orthophosphate + L-Glutamate (R00251, EC 3.5.2.9). Catalysed by 5-oxoprolinase (ATP-hydrolysing) subunit A: pxpA (ELK40_06905); 5-oxoprolinase (ATP-hydrolysing) subunit B: pxpB (ELK40_06895); 5-oxoprolinase (ATP-hydrolysing) subunit C: ELK40_06900.
* Propanoate <=> Propanoyl-CoA. ATP + Propanoate + CoA <=> AMP + Diphosphate + Propanoyl-CoA (R00925, EC 6.2.1.1). Catalysed by acetyl-CoA synthetase: acs.
* Propanoate <=> Propanoyl phosphate. ATP + Propanoate <=> ADP + Propanoyl phosphate (R01353, EC 2.7.2.1, 2.7.2.15). Catalysed by acetate kinase: ELK40_15910; propionate kinase: ELK40_19810.
* D-Tagatose 6-phosphate <=> D-Tagatose 1,6-bisphosphate. D-Tagatose 6-phosphate + ATP <=> D-Tagatose 1,6-bisphosphate + ADP (R03236, EC 2.7.1.11). Catalysed by 6-phosphofructokinase 1: ELK40_22185; 6-phosphofructokinase 2: pfkB.
* D-Tagatose 6-phosphate <=> D-Tagatose 1,6-bisphosphate. CTP + D-Tagatose 6-phosphate <=> CDP + D-Tagatose 1,6-bisphosphate (R03237, EC 2.7.1.11). Catalysed by 6-phosphofructokinase 1: ELK40_22185; 6-phosphofructokinase 2: pfkB.
* D-Tagatose 6-phosphate <=> D-Tagatose 1,6-bisphosphate. UTP + D-Tagatose 6-phosphate <=> UDP + D-Tagatose 1,6-bisphosphate (R03238, EC 2.7.1.11). Catalysed by 6-phosphofructokinase 1: ELK40_22185; 6-phosphofructokinase 2: pfkB.
* D-Tagatose 6-phosphate <=> D-Tagatose 1,6-bisphosphate. ITP + D-Tagatose 6-phosphate <=> IDP + D-Tagatose 1,6-bisphosphate (R03239, EC 2.7.1.11). Catalysed by 6-phosphofructokinase 1: ELK40_22185; 6-phosphofructokinase 2: pfkB.
* myo-Inositol 4-phosphate <=> myo-Inositol. myo-Inositol 4-phosphate + H2O <=> myo-Inositol + Orthophosphate (R01186, EC 3.1.3.25). Catalysed by myo-inositol-1(or 4)-monophosphatase: ELK40_16965.
* Glycerone <=> Glycerol. Glycerol + NAD+ <=> Glycerone + NADH + H+ (R01034, EC 1.1.1.6). Catalysed by glycerol dehydrogenase: ELK40_22035.
* 4-Aminobutyraldehyde <=> 4-Aminobutanoate. 4-Aminobutyraldehyde + NADP+ + H2O <=> 4-Aminobutanoate + NADPH + H+ (R01986, EC 1.2.1.3). Catalysed by aldehyde dehydrogenase (NAD+): ELK40_03495.
* 4-Aminobutyraldehyde <=> 4-Aminobutanoate. 4-Aminobutyraldehyde + NAD+ + H2O <=> 4-Aminobutanoate + NADH + H+ (R02549, EC 1.2.1.19, 1.2.1.3). Catalysed by aldehyde dehydrogenase (NAD+): ELK40_03495; aminobutyraldehyde dehydrogenase: patD.
* N-Methylputrescine <=> 1-Methylpyrrolinium. N-Methylputrescine + Oxygen + H+ <=> 1-Methylpyrrolinium + Hydrogen peroxide + Ammonia (R04027, EC 1.4.3.21). Catalysed by primary-amine oxidase: ELK40_10620.
* Putrescine <=> N-Acetylputrescine. Acetyl-CoA + Putrescine <=> CoA + N-Acetylputrescine (R01154, EC 2.3.1.57). Catalysed by diamine N-acetyltransferase: speG (ELK40_10510).
* Putrescine <=> 4-Aminobutyraldehyde. Putrescine + 2-Oxoglutarate <=> 4-Aminobutyraldehyde + L-Glutamate (R01155, EC 2.6.1.82). Catalysed by putrescine aminotransferase: ygjG.
* 3,4-Dihydroxymandelaldehyde <=> 3,4-Dihydroxyphenylethyleneglycol. 3,4-Dihydroxyphenylethyleneglycol + NAD+ <=> 3,4-Dihydroxymandelaldehyde + NADH + H+ (R04880, EC 1.1.1.1). Catalysed by S-(hydroxymethyl)glutathione dehydrogenase / alcohol dehydrogenase: ELK40_11045; acetaldehyde dehydrogenase / alcohol dehydrogenase: ELK40_13145; alcohol dehydrogenase, propanol-preferring: adhP.
* Creatinine <=> N-Methylhydantoin. Creatinine + H2O <=> N-Methylhydantoin + Ammonia (R02922, EC 3.5.4.21). Catalysed by cytosine/creatinine deaminase: ELK40_20880.
* L-Glutamate 5-semialdehyde <=> L-Glutamate. L-Glutamate 5-semialdehyde + NAD+ + H2O <=> L-Glutamate + NADH + H+ (R00245, EC 1.2.1.88). Catalysed by RHH-type transcriptional regulator, proline utilization regulon repressor / proline dehydrogenase / delta 1-pyrroline-5-carboxylate dehydrogenase: ELK40_08570.
* 3'-Phosphoadenylyl sulfate <=> Adenylyl sulfate. 3'-Phosphoadenylyl sulfate + H2O <=> Adenylyl sulfate + Orthophosphate (R00508, EC 3.1.3.7). Catalysed by 3'(2'), 5'-bisphosphate nucleotidase: cysQ (ELK40_02965).
* D-Galactose <=> D-Tagatose (R13545, EC 5.3.1.4). Catalysed by L-arabinose isomerase: ELK40_04155.
* Lactose <=> alpha-D-Glucose + D-Galactose. Lactose + H2O <=> alpha-D-Glucose + D-Galactose (R01678, EC 3.2.1.23). Catalysed by beta-galactosidase: ELK40_05700.
* Raffinose <=> Sucrose. Raffinose + H2O <=> D-Galactose + Sucrose (R01103, EC 3.2.1.22). Catalysed by alpha-galactosidase: ELK40_22230.
* Raffinose <=> Melibiose. Raffinose + H2O <=> Melibiose + D-Fructose (R02410, EC 3.2.1.26). Catalysed by beta-fructofuranosidase: ELK40_11715.
* Melibiose <=> D-Glucose. Melibiose + H2O <=> D-Galactose + D-Glucose (R01101, EC 3.2.1.22). Catalysed by alpha-galactosidase: ELK40_22230.
* Stachyose <=> D-Gal alpha 1->6D-Gal alpha 1->6D-Glucose. Stachyose + H2O <=> D-Gal alpha 1->6D-Gal alpha 1->6D-Glucose + D-Fructose (R03635, EC 3.2.1.26). Catalysed by beta-fructofuranosidase: ELK40_11715.
* D-Gal alpha 1->6D-Gal alpha 1->6D-Glucose <=> D-Galactose. D-Gal alpha 1->6D-Gal alpha 1->6D-Glucose + H2O <=> D-Galactose + Melibiose (R05549, EC 3.2.1.22). Catalysed by alpha-galactosidase: ELK40_22230.
* Raffinose <=> Stachyose. Stachyose + H2O <=> Raffinose + D-Galactose (R03634, EC 3.2.1.22). Catalysed by alpha-galactosidase: ELK40_22230.
* sn-Glycerol 3-phosphate <=> Glycerone phosphate. sn-Glycerol 3-phosphate + NAD+ <=> Glycerone phosphate + NADH + H+ (R00842, EC 1.1.1.94). Catalysed by glycerol-3-phosphate dehydrogenase (NAD(P)+): ELK40_01420.
* sn-Glycerol 3-phosphate <=> Glycerone phosphate. sn-Glycerol 3-phosphate + NADP+ <=> Glycerone phosphate + NADPH + H+ (R00844, EC 1.1.1.94). Catalysed by glycerol-3-phosphate dehydrogenase (NAD(P)+): ELK40_01420.
* sn-Glycerol 3-phosphate <=> Glycerol. ATP + Glycerol <=> ADP + sn-Glycerol 3-phosphate (R00847, EC 2.7.1.30). Catalysed by glycerol kinase: glpK (ELK40_22140).
* sn-Glycerol 3-phosphate <=> Glycerone phosphate. sn-Glycerol 3-phosphate + FAD <=> Glycerone phosphate + FADH2 (R00848, EC 1.1.5.3). Catalysed by glycerol-3-phosphate dehydrogenase: ELK40_15735, ELK40_21100; glycerol-3-phosphate dehydrogenase subunit B: glpB (ELK40_15740); glycerol-3-phosphate dehydrogenase subunit C: glpC (ELK40_15745).
* sn-Glycerol 3-phosphate <=> 1-Acyl-sn-glycerol 3-phosphate. Acyl phosphate + sn-Glycerol 3-phosphate <=> 1-Acyl-sn-glycerol 3-phosphate + Orthophosphate (R12241, EC 2.3.1.275). Catalysed by acyl phosphate:glycerol-3-phosphate acyltransferase: plsY (ELK40_19480).
* 1-Organyl-2-lyso-sn-glycero-3-phosphocholine <=> 1-Radyl-2-acyl-sn-glycero-3-phosphocholine. 1-Radyl-2-acyl-sn-glycero-3-phosphocholine + H2O <=> 1-Organyl-2-lyso-sn-glycero-3-phosphocholine + Carboxylate (R07387, EC 3.1.1.4). Catalysed by phospholipase A1/A2: ELK40_21690.
* 1,2-Diacyl-sn-glycerol <=> Phosphatidate. ATP + 1,2-Diacyl-sn-glycerol <=> ADP + Phosphatidate (R02240, EC 2.7.1.107). Catalysed by diacylglycerol kinase (ATP): ELK40_02230.
* N-Acetyl-D-glucosamine 6-phosphate <=> D-Glucosamine 6-phosphate. N-Acetyl-D-glucosamine 6-phosphate + H2O <=> D-Glucosamine 6-phosphate + Acetate (R02059, EC 3.5.1.25). Catalysed by N-acetylglucosamine-6-phosphate deacetylase: ELK40_06775.
* N-Acetyl-D-glucosamine 6-phosphate <=> N-Acetyl-D-mannosamine 6-phosphate (R02087, EC 5.1.3.9). Catalysed by N-acylglucosamine-6-phosphate 2-epimerase: ELK40_18345.
* N-Acetyl-D-glucosamine 6-phosphate <=> N-Acetylmuramic acid 6-phosphate. (R)-Lactate + N-Acetyl-D-glucosamine 6-phosphate <=> N-Acetylmuramic acid 6-phosphate + H2O (R08555, EC 4.2.1.126). Catalysed by N-acetylmuramic acid 6-phosphate etherase: ELK40_14530, murQ (ELK40_17055).
* 3-(Methylthio)propanoate <=> 1,2-Dihydroxy-5-(methylthio)pent-1-en-3-one. 1,2-Dihydroxy-5-(methylthio)pent-1-en-3-one + Oxygen <=> 3-(Methylthio)propanoate + Formate + CO (R07363, EC 1.13.11.53). Catalysed by 1,2-dihydroxy-3-keto-5-methylthiopentene dioxygenase: ELK40_06490.
* Lactosylceramide <=> Globotriaosylceramide. H2O + Globotriaosylceramide <=> D-Galactose + Lactosylceramide (R05961, EC 3.2.1.22). Catalysed by alpha-galactosidase: ELK40_22230.
* Globotriaosylceramide <=> Globoside. H2O + Globoside <=> N-Acetyl-D-galactosamine + Globotriaosylceramide (R05963, EC 3.2.1.52). Catalysed by hexosaminidase: ELK40_03145.
* GM3 <=> GM2. GM2 + H2O <=> GM3 + N-Acetyl-D-galactosamine (R06004, EC 3.2.1.52). Catalysed by hexosaminidase: ELK40_03145.
* 5-Dehydro-4-deoxy-D-glucuronate <=> (4S)-4,6-Dihydroxy-2,5-dioxohexanoate (R04383, EC 5.3.1.17). Catalysed by 4-deoxy-L-threo-5-hexosulose-uronate ketol-isomerase: ELK40_18665.
* CDP-diacylglycerol <=> Phosphatidylglycerophosphate. CDP-diacylglycerol + sn-Glycerol 3-phosphate <=> CMP + Phosphatidylglycerophosphate (R01801, EC 2.7.8.5). Catalysed by CDP-diacylglycerol---glycerol-3-phosphate 3-phosphatidyltransferase: ELK40_14310.
* Phosphatidylglycerophosphate <=> Phosphatidylglycerol. Phosphatidylglycerophosphate + H2O <=> Phosphatidylglycerol + Orthophosphate (R02029, EC 3.1.3.27). Catalysed by phosphatidylglycerophosphatase B: ELK40_12945.
* Cardiolipin <=> Phosphatidylglycerol. 2 Phosphatidylglycerol <=> Cardiolipin + Glycerol (R07390, EC 2.7.8.-). Catalysed by cardiolipin synthase A/B: clsB (ELK40_07240), cls (ELK40_13100).
* D-Glucose 6-phosphate <=> D-Glucose. ATP + D-Glucose <=> ADP + D-Glucose 6-phosphate (R00299, EC 2.7.1.2). Catalysed by glucokinase: ELK40_16330.
* D-Glucose 6-phosphate <=> D-Fructose 6-phosphate (R00771, EC 5.3.1.9). Catalysed by glucose-6-phosphate isomerase: ELK40_02000.
* Lactosylceramide <=> Glucosylceramide. Lactosylceramide + H2O <=> Glucosylceramide + D-Galactose (R03355, EC 3.2.1.23). Catalysed by beta-galactosidase: ELK40_05700.
* Lactosylceramide sulfate <=> Gangliotriaosylceramide-II3 sulfate. Gangliotriaosylceramide-II3 sulfate + H2O <=> Lactosylceramide sulfate + N-Acetyl-D-galactosamine (R12963, EC 3.2.1.52). Catalysed by hexosaminidase: ELK40_03145.
* Glutathione <=> Cys-Gly. Glutathione + H2O <=> Cys-Gly + L-Glutamate (R00494, EC 3.4.19.13). Catalysed by gamma-glutamyltranspeptidase / glutathione hydrolase: ELK40_02190, ELK40_04935.
* Cys-Gly <=> Glycine + L-Cysteine. Cys-Gly + H2O <=> L-Cysteine + Glycine (R00899, EC 3.4.11.1, 3.4.11.2, 3.4.11.23, 3.4.13.-). Catalysed by leucyl aminopeptidase: ELK40_16675, pepA (ELK40_20200); aminopeptidase N: ELK40_08110; dipeptidase D: ELK40_05005; PepB aminopeptidase: pepB (ELK40_16915).
* Glutathione <=> (5-L-Glutamyl)-L-amino acid. Glutathione + L-Amino acid <=> Cys-Gly + (5-L-Glutamyl)-L-amino acid (R01262, EC 2.3.2.2). Catalysed by gamma-glutamyltranspeptidase / glutathione hydrolase: ELK40_02190, ELK40_04935.
* Glutathione <=> R-S-Glutathione. RX + Glutathione <=> Halide + R-S-Glutathione (R03522, EC 2.5.1.18). Catalysed by glutathione S-transferase: ELK40_02355, ELK40_07535, gstA (ELK40_09970), ELK40_10410, ELK40_15960.
* R-S-Glutathione <=> R-S-Cysteinylglycine. R-S-Glutathione + H2O <=> R-S-Cysteinylglycine + L-Glutamate (R03916, EC 2.3.2.2). Catalysed by gamma-glutamyltranspeptidase / glutathione hydrolase: ELK40_02190, ELK40_04935.
* R-S-Cysteinylglycine <=> S-Substituted L-cysteine. R-S-Cysteinylglycine + H2O <=> S-Substituted L-cysteine + Glycine (R04951, EC 3.4.11.1, 3.4.11.2, 3.4.11.23, 3.4.13.-). Catalysed by leucyl aminopeptidase: ELK40_16675, pepA; aminopeptidase N: ELK40_08110; dipeptidase D: ELK40_05005; PepB aminopeptidase: pepB.
* Glutathione disulfide <=> Glutathione. 2 Glutathione + NADP+ <=> Glutathione disulfide + NADPH + H+ (R00115, EC 1.8.1.7). Catalysed by glutathione reductase (NADPH): ELK40_21395.
* Glutathione <=> 5-Oxoproline + Cys-Gly. Glutathione <=> Cys-Gly + 5-Oxoproline (R11861, EC 4.3.2.7). Catalysed by glutathione-specific gamma-glutamylcyclotransferase: ELK40_13300.
* Glutathione disulfide <=> Glutathione. Hydrogen peroxide + 2 Glutathione <=> Glutathione disulfide + 2 H2O (R00274, EC 1.11.1.9). Catalysed by glutathione peroxidase: ELK40_09550, ELK40_10705.
* 4-Hydroxy-2-oxoglutarate <=> Glyoxylate. 4-Hydroxy-2-oxoglutarate <=> Pyruvate + Glyoxylate (R00470, EC 4.1.3.42). Catalysed by 2-dehydro-3-deoxyphosphogluconate aldolase / (4S)-4-hydroxy-2-oxoglutarate aldolase: ELK40_13940.
* L-Asparagine <=> L-Aspartate. ATP + L-Aspartate + Ammonia <=> AMP + Diphosphate + L-Asparagine (R00483, EC 6.3.1.1). Catalysed by aspartate--ammonia ligase: ELK40_22485.
* L-Asparagine <=> L-Aspartate. L-Asparagine + H2O <=> L-Aspartate + Ammonia (R00485, EC 3.5.1.1). Catalysed by L-asparaginase: ELK40_09285; L-asparaginase / beta-aspartyl-peptidase: ELK40_07495.
* L-Asparagine <=> L-Aspartate. ATP + L-Aspartate + L-Glutamine + H2O <=> AMP + Diphosphate + L-Asparagine + L-Glutamate (R00578, EC 6.3.5.4). Catalysed by asparagine synthase (glutamine-hydrolysing): ELK40_06760.
* ITP <=> IDP. ITP + H2O <=> IDP + Orthophosphate (R00719, EC 3.6.1.73). Catalysed by inosine/xanthosine triphosphatase: ELK40_03910.
* ITP <=> IMP. ITP + H2O <=> IMP + Diphosphate (R00720, EC 3.6.1.66). Catalysed by XTP/dITP diphosphohydrolase: ELK40_19050; nucleoside triphosphate diphosphatase: ELK40_18375.
* ITP <=> IDP. ATP + IDP <=> ADP + ITP (R00722, EC 2.7.4.6). Catalysed by nucleoside-diphosphate kinase: ELK40_16875.
* Ethanol <=> Acetaldehyde. Ethanol + NADP+ <=> Acetaldehyde + NADPH + H+ (R00746, EC 1.1.1.2). Catalysed by alcohol/geraniol dehydrogenase (NADP+): ELK40_20220.
* Ethanol <=> Acetaldehyde. Ethanol + NAD+ <=> Acetaldehyde + NADH + H+ (R00754, EC 1.1.1.1). Catalysed by S-(hydroxymethyl)glutathione dehydrogenase / alcohol dehydrogenase: ELK40_11045; acetaldehyde dehydrogenase / alcohol dehydrogenase: ELK40_13145; alcohol dehydrogenase, propanol-preferring: adhP.
* Maltose 6'-phosphate <=> D-Glucose 6-phosphate. H2O + Maltose 6'-phosphate <=> D-Glucose + D-Glucose 6-phosphate (R00838, EC 3.2.1.122). Catalysed by maltose-6'-phosphate glucosidase: ELK40_00795, ELK40_16895.
* D-Ribose <=> D-Ribose 5-phosphate. ATP + D-Ribose <=> ADP + D-Ribose 5-phosphate (R01051, EC 2.7.1.15). Catalysed by ribokinase: ELK40_22445.
* ADP-ribose <=> D-Ribose 5-phosphate. ADP-ribose + H2O <=> AMP + D-Ribose 5-phosphate (R01054, EC 3.6.1.13, 3.6.1.-). Catalysed by ADP-ribose diphosphatase: ELK40_19405; ADP compounds hydrolase: nudE (ELK40_20975).
* Butanal <=> Butanoyl-CoA. Butanal + CoA + NAD+ <=> Butanoyl-CoA + NADH + H+ (R01172, EC 1.2.1.10). Catalysed by acetaldehyde dehydrogenase / alcohol dehydrogenase: ELK40_13145.
* 2-Oxosuccinamate <=> Oxaloacetate. 2-Oxosuccinamate + H2O <=> Oxaloacetate + Ammonia (R00348, EC 3.5.1.3). Catalysed by omega-amidase: ELK40_04940.
* Acyl-[acyl-carrier protein] <=> trans-2,3-Dehydroacyl-[acyl-carrier protein]. Acyl-[acyl-carrier protein] + NADP+ <=> trans-2,3-Dehydroacyl-[acyl-carrier protein] + NADPH + H+ (R01404, EC 1.3.1.10). Catalysed by enoyl-[acyl-carrier protein] reductase I: fabI.
* 5-Methylcytosine <=> Thymine. 5-Methylcytosine + H2O <=> Thymine + Ammonia (R01411, EC 3.5.4.1). Catalysed by cytosine/creatinine deaminase: ELK40_20880.
* 1,4-beta-D-Xylan <=> D-Xylose. D-Xylose + 1,4-beta-D-Xylan <=> 1,4-beta-D-Xylan + H2O (R01433, EC 3.2.1.37). Catalysed by xylan 1,4-beta-xylosidase: ELK40_03220.
* D-Xylonate <=> 2-Dehydro-3-deoxy-D-xylonate. D-Xylonate <=> 2-Dehydro-3-deoxy-D-xylonate + H2O (R02429, EC 4.2.1.82). Catalysed by xylonate dehydratase: ELK40_03210.
* 2-Dehydro-3-deoxy-D-xylonate <=> Pyruvate. 2-Dehydro-3-deoxy-D-xylonate <=> Pyruvate + Glycolaldehyde (R01782, EC 4.1.2.28). Catalysed by 2-dehydro-3-deoxy-D-pentonate aldolase: ELK40_03205.
* D-Xylose <=> D-Xylulose (R01432, EC 5.3.1.5). Catalysed by xylose isomerase: xylA.
* Cob(I)alamin <=> Cobamide coenzyme. ATP + Cob(I)alamin <=> Triphosphate + Cobamide coenzyme (R01492, EC 2.5.1.17). Catalysed by cob(I)alamin adenosyltransferase: cobO.
* Deoxycytidine <=> dCMP. dCMP + H2O <=> Deoxycytidine + Orthophosphate (R01664, EC 3.1.3.5, 3.1.3.89, 3.1.3.-). Catalysed by 5'-nucleotidase: ELK40_06765; 5'/3'-nucleotidase: surE; 5'-deoxynucleotidase: ELK40_15885; pyrimidine 5'-nucleotidase: ELK40_03800; 5'-nucleotidase / UDP-sugar diphosphatase: ELK40_05845.
* Pyridoxal <=> Pyridoxine. Pyridoxine + NADP+ <=> Pyridoxal + NADPH + H+ (R01708, EC 1.1.1.65). Catalysed by pyridoxine 4-dehydrogenase: ELK40_10185.
* Pyridoxal <=> Pyridoxamine. Pyridoxamine + H2O + Oxygen <=> Pyridoxal + Ammonia + Hydrogen peroxide (R01710, EC 1.4.3.5). Catalysed by pyridoxamine 5'-phosphate oxidase: pdxH.
* Pyridoxal <=> Pyridoxine. Pyridoxine + Oxygen <=> Pyridoxal + Hydrogen peroxide (R01711, EC 1.4.3.5). Catalysed by pyridoxamine 5'-phosphate oxidase: pdxH.
* (R)-S-Lactoylglutathione <=> (R)-Lactate. (R)-S-Lactoylglutathione + H2O <=> Glutathione + (R)-Lactate (R01736, EC 3.1.2.6). Catalysed by hydroxyacylglutathione hydrolase: ELK40_04880, ELK40_08085.
* 2-Keto-D-gluconic acid <=> D-Gluconic acid. D-Gluconic acid + NADP+ <=> 2-Keto-D-gluconic acid + NADPH + H+ (R01739, EC 1.1.1.215). Catalysed by glyoxylate/hydroxypyruvate/2-ketogluconate reductase: ghrB.
* O-Acetyl-L-homoserine <=> L-Homoserine. Acetyl-CoA + L-Homoserine <=> CoA + O-Acetyl-L-homoserine (R01776, EC 2.3.1.31). Catalysed by homoserine O-succinyltransferase/O-acetyltransferase: ELK40_01915.
* Quinate <=> 3-Dehydroquinate. Quinate + PQQ <=> PQQH2 + 3-Dehydroquinate (R01873, EC 1.1.5.8). Catalysed by quinate dehydrogenase (quinone): ELK40_11060.
* Glutathionylspermidine <=> Spermidine + Glutathione. ATP + Glutathione + Spermidine <=> ADP + Orthophosphate + Glutathionylspermidine (R01917, EC 6.3.1.8). Catalysed by glutathionylspermidine amidase/synthetase: ELK40_19195.
* Glutathionylspermidine <=> Spermidine + Glutathione. Glutathionylspermidine + H2O <=> Glutathione + Spermidine (R01918, EC 3.5.1.78). Catalysed by glutathionylspermidine amidase/synthetase: ELK40_19195.
* O-Acetyl-L-homoserine <=> L-Homocysteine. O-Acetyl-L-homoserine + Thiosulfate + Thioredoxin + H+ <=> L-Homocysteine + Sulfite + Thioredoxin disulfide + Acetate (R02026). Catalysed by cystathionine gamma-synthase: ELK40_22075.
* Imidazole-4-acetaldehyde <=> Imidazole-4-acetate. Imidazole-4-acetaldehyde + NAD+ + H2O <=> Imidazole-4-acetate + NADH + H+ (R04065, EC 1.2.1.3). Catalysed by aldehyde dehydrogenase (NAD+): ELK40_03495.
* Mannitol <=> D-Mannitol 1-phosphate. D-Mannitol 1-phosphate + H2O <=> Mannitol + Orthophosphate (R02167, EC 3.1.3.22). Catalysed by mannitol-1-/sugar-/sorbitol-6-phosphatase: ELK40_15895; mannitol-1-/sugar-/sorbitol-6-/2-deoxyglucose-6-phosphatase: hxpB (ELK40_09465).
* D-Mannitol 1-phosphate <=> D-Fructose 6-phosphate. D-Mannitol 1-phosphate + NAD+ <=> D-Fructose 6-phosphate + NADH + H+ (R00758, EC 1.1.1.17). Catalysed by mannitol-1-phosphate 5-dehydrogenase: ELK40_01465.
* (S)-Lactaldehyde <=> Methylglyoxal. (S)-Lactaldehyde + NAD+ <=> Methylglyoxal + NADH + H+ (R10715, EC 1.1.1.6). Catalysed by glycerol dehydrogenase: ELK40_22035.
* Arachidonate <=> Phosphatidylcholine. Phosphatidylcholine + H2O <=> 1-Acyl-sn-glycero-3-phosphocholine + Arachidonate (R01317, EC 3.1.1.4). Catalysed by phospholipase A1/A2: ELK40_21690.
* Nicotinamide-beta-riboside <=> Nicotinamide. Nicotinamide-beta-riboside + Orthophosphate <=> Nicotinamide + alpha-D-Ribose 1-phosphate (R02294, EC 2.4.2.1). Catalysed by purine-nucleoside phosphorylase: deoD.
* Nicotinamide-beta-riboside <=> Nicotinamide D-ribonucleotide. Nicotinamide D-ribonucleotide + H2O <=> Nicotinamide-beta-riboside + Orthophosphate (R02323, EC 3.1.3.5). Catalysed by 5'-nucleotidase: ELK40_06765; 5'/3'-nucleotidase: surE; 5'-nucleotidase / UDP-sugar diphosphatase: ELK40_05845.
* Nicotinamide D-ribonucleotide <=> NAD+. NAD+ + H2O <=> AMP + Nicotinamide D-ribonucleotide (R00103, EC 3.6.1.22, 3.6.1.9). Catalysed by NAD+ diphosphatase: ELK40_01855; nucleoside triphosphate diphosphatase: ELK40_18375.

Name of this pathway: Metabolic pathways - Enterobacter sp. N18-03635
KEGG pathway enb01100
